Reactions with no subsystem in Citrobacter freundii CFNIH1 (part 2 of 2)
Subsystem of KBase model GCF_000648515.1, a genome-scale metabolic model of Citrobacter freundii CFNIH1. It holds 224 reactions and 199 genes.

112. 8-methyl-trans-dec-2-enoyl-ACP:NAD+ oxidoreductase (A-specific) (rxn05435_c0), EC 1.3.1.0
   NADH + H+ + 8-methyl-trans-dec-2-enoyl-ACP -> NAD + 8-methyl-decanoyl-ACP  (cytosol)
   Genes: CFNIH1_RS18520

113. 8-methyl-decanoyl-ACP:malonyl-[acyl-carrier-protein] C-acyltransferase (decarboxylating) (rxn05371_c0), EC 2.3.1.0
   Malonyl-acyl-carrierprotein- + 8-methyl-decanoyl-ACP -> CO2 + ACP + 10-methyl-3-oxo-dodecanoyl-ACP  (cytosol)
   Genes: CFNIH1_RS15235 and CFNIH1_RS15255

114. 10-methyl-3-oxo-dodecanoyl-ACP:NADP+ oxidoreductase (rxn05372_c0), EC 1.1.1.0
   NADPH + H+ + 10-methyl-3-oxo-dodecanoyl-ACP <-> NADP + 10-methyl-3-hydroxy-dodecanoyl-ACP  (cytosol)
   Genes: CFNIH1_RS15245

115. 10-methyl-3-hydroxy-dodecanoyl-ACP hydro-lyase (rxn05373_c0), EC 4.2.1.0
   10-methyl-3-hydroxy-dodecanoyl-ACP -> H2O + 10-methyl-trans-dodec-2-enoyl-ACP  (cytosol)

116. 10-methyl-trans-dodec-2-enoyl-ACP:NAD+ oxidoreductase (A-specific) (rxn05436_c0), EC 1.3.1.0
   NADH + H+ + 10-methyl-trans-dodec-2-enoyl-ACP -> NAD + 10-methyl-dodecanoyl-ACP  (cytosol)
   Genes: CFNIH1_RS18520

117. 10-methyl-dodecanoyl-ACP:malonyl-[acyl-carrier-protein] C-acyltransferase (decarboxylating) (rxn05375_c0), EC 2.3.1.0
   Malonyl-acyl-carrierprotein- + 10-methyl-dodecanoyl-ACP -> CO2 + ACP + 12-methyl-3-oxo-tetra-decanoyl-ACP  (cytosol)
   Genes: CFNIH1_RS15235 and CFNIH1_RS15255

118. 12-methyl-3-oxo-tetra-decanoyl-ACP:NADP+ oxidoreductase (rxn05376_c0), EC 1.1.1.0
   NADPH + H+ + 12-methyl-3-oxo-tetra-decanoyl-ACP <-> NADP + 12-methyl-3-hydroxy-tetra-decanoyl-ACP  (cytosol)
   Genes: CFNIH1_RS15245

119. 12-methyl-3-hydroxy-tetra-decanoyl-ACP hydro-lyase (rxn05377_c0), EC 4.2.1.0
   12-methyl-3-hydroxy-tetra-decanoyl-ACP -> H2O + 12-methyl-trans-tetra-dec-2-enoyl-ACP  (cytosol)

120. 12-methyl-trans-tetra-dec-2-enoyl-ACP:NAD+ oxidoreductase (A-specific) (rxn05437_c0), EC 1.3.1.0
   NADH + H+ + 12-methyl-trans-tetra-dec-2-enoyl-ACP -> NAD + 12-methyl-tetra-decanoyl-ACP  (cytosol)
   Genes: CFNIH1_RS18520

121. 12-methyl-tetra-decanoyl-ACP:malonyl-[acyl-carrier-protein] C-acyltransferase (decarboxylating) (rxn05379_c0), EC 2.3.1.0
   Malonyl-acyl-carrierprotein- + 12-methyl-tetra-decanoyl-ACP -> CO2 + ACP + 14-methyl-3-oxo-hexa-decanoyl-ACP  (cytosol)
   Genes: CFNIH1_RS15235 and CFNIH1_RS15255

122. 14-methyl-3-oxo-hexa-decanoyl-ACP:NADP+ oxidoreductase (rxn05380_c0), EC 1.1.1.0
   NADPH + H+ + 14-methyl-3-oxo-hexa-decanoyl-ACP <-> NADP + 14-methyl-3-hydroxy-hexa-decanoyl-ACP  (cytosol)
   Genes: CFNIH1_RS15245

123. 14-methyl-3-hydroxy-hexa-decanoyl-ACP hydro-lyase (rxn05381_c0), EC 4.2.1.0
   14-methyl-3-hydroxy-hexa-decanoyl-ACP -> H2O + 14-methyl-trans-hexa-dec-2-enoyl-ACP  (cytosol)

124. 14-methyl-trans-hexa-dec-2-enoyl-ACP:NAD+ oxidoreductase (A-specific) (rxn05438_c0), EC 1.3.1.0
   NADH + H+ + 14-methyl-trans-hexa-dec-2-enoyl-ACP -> NAD + 14-methyl-hexa-decanoyl-ACP  (cytosol)
   Genes: CFNIH1_RS18520

125. anteisoheptadecanoyl-lipoteichoic acid synthesis (n=24), linked, N-acetylglucosamine substituted (rxn10311_c0), EC 2.7.8.-
   24 UDP-N-acetylglucosamine + Anteisoheptadecanoyllipoteichoic acid (n=24), linked, unsubstituted <-> 24 UDP + Anteisoheptadecanoyllipoteichoic acid (n=24), linked, N-acetyl-D-glucosamine  (cytosol)
   Genes: CFNIH1_RS03870

126. citrate hydroxymutase (rxn00973_c0), EC 4.2.1.3
   Citrate <-> Isocitrate  (cytosol)
   Genes: CFNIH1_RS10150 and CFNIH1_RS01300 and CFNIH1_RS18585
   KEGG R01324

127. DNA replication (rxn13783_c0)
   -> DNA replication  (cytosol)
   Genes: CFNIH1_RS02355 and CFNIH1_RS23120 and CFNIH1_RS06520 and CFNIH1_RS07195 and CFNIH1_RS02325 and CFNIH1_RS12335 and CFNIH1_RS25100 and CFNIH1_RS06515 and CFNIH1_RS15275 and CFNIH1_RS18595 and CFNIH1_RS03730 and CFNIH1_RS22390 and CFNIH1_RS10440 and CFNIH1_RS13190 and CFNIH1_RS07855 and CFNIH1_RS05920 and CFNIH1_RS02530 and CFNIH1_RS06505 and CFNIH1_RS24420

128. rxn12008 (rxn12008_c0), EC 2.5.1.-
   Isopentenyldiphosphate + all-trans-Heptaprenyl diphosphate -> PPi + H+ + Farnesylfarnesylgeraniol  (cytosol)
   Genes: CFNIH1_RS03135
   KEGG R05611

129. aminopeptidase (rxn12637_c0), EC 3.4.13.18
   H2O + gly-asp-L <-> Glycine + L-Aspartate  (cytosol)
   Genes: CFNIH1_RS10360 or CFNIH1_RS08960 or CFNIH1_RS22995 or CFNIH1_RS14525 or CFNIH1_RS10940 or CFNIH1_RS14085 or CFNIH1_RS23615 or (CFNIH1_RS14085 and CFNIH1_RS23440)

130. Gly-Phe aminopeptidase (rxn12846_c0), EC 3.4.11.2
   H2O + Gly-Phe <-> Glycine + L-Phenylalanine  (cytosol)
   Genes: CFNIH1_RS10360 or CFNIH1_RS08960 or CFNIH1_RS22995 or CFNIH1_RS14525 or CFNIH1_RS10940 or CFNIH1_RS14085 or CFNIH1_RS23615 or (CFNIH1_RS14085 and CFNIH1_RS23440)

131. aminopeptidase (rxn12641_c0), EC 3.4.13.18
   H2O + L-alanylglycine <-> Glycine + L-Alanine  (cytosol)
   Genes: CFNIH1_RS10360 or CFNIH1_RS08960 or CFNIH1_RS22995 or CFNIH1_RS14525 or CFNIH1_RS10940 or CFNIH1_RS14085 or CFNIH1_RS23615 or (CFNIH1_RS14085 and CFNIH1_RS23440)

132. Gly-Try aminopeptidase (rxn12847_c0), EC 3.4.11.2
   H2O + Gly-Tyr <-> Glycine + L-Tyrosine  (cytosol)
   Genes: CFNIH1_RS10360 or CFNIH1_RS08960 or CFNIH1_RS22995 or CFNIH1_RS14525 or CFNIH1_RS10940 or CFNIH1_RS14085 or CFNIH1_RS23615 or (CFNIH1_RS14085 and CFNIH1_RS23440)

133. aminopeptidase (rxn12646_c0), EC 3.4.13.18
   H2O + Gly-Gln <-> Glycine + L-Glutamine  (cytosol)
   Genes: CFNIH1_RS10360 or CFNIH1_RS08960 or CFNIH1_RS22995 or CFNIH1_RS14525 or CFNIH1_RS10940 or CFNIH1_RS14085 or CFNIH1_RS23615 or (CFNIH1_RS14085 and CFNIH1_RS23440)

134. Gly-Cys aminopeptidase (rxn12844_c0), EC 3.4.11.2
   H2O + Gly-Cys <-> Glycine + L-Cysteine  (cytosol)
   Genes: CFNIH1_RS10360 or CFNIH1_RS08960 or CFNIH1_RS22995 or CFNIH1_RS14525 or CFNIH1_RS10940 or CFNIH1_RS14085 or CFNIH1_RS23615 or (CFNIH1_RS14085 and CFNIH1_RS23440)

135. methionyl aminopeptidase (rxn12634_c0)
   H2O + gly-glu-L <-> L-Glutamate + Glycine  (cytosol)
   Genes: CFNIH1_RS10360 or CFNIH1_RS08960 or CFNIH1_RS22995 or CFNIH1_RS14525 or CFNIH1_RS10940 or CFNIH1_RS14085 or CFNIH1_RS23615 or (CFNIH1_RS14085 and CFNIH1_RS23440)

136. 10-Formyltetrahydrofolate:L-glutamate ligase (ADP-forming) (rxn01210_c0), EC 6.3.2.12, 6.3.2.17
   ATP + L-Glutamate + 10-Formyltetrahydrofolate -> ADP + Phosphate + H+ + 10-Formyl-THF-L-glutamate  (cytosol)
   Genes: CFNIH1_RS22760
   KEGG R01654

137. methionyl aminopeptidase (rxn12640_c0)
   H2O + ala-L-glu-L <-> L-Glutamate + L-Alanine  (cytosol)
   Genes: CFNIH1_RS10360 or CFNIH1_RS08960 or CFNIH1_RS22995 or CFNIH1_RS14525 or CFNIH1_RS10940 or CFNIH1_RS14085 or CFNIH1_RS23615 or (CFNIH1_RS14085 and CFNIH1_RS23440)

138. 4-Hydroxy-L-glutamate:2-oxoglutarate aminotransferase (rxn02339_c0), EC 2.6.1.23
   2-Oxoglutarate + 4-Hydroxy-L-glutamate <-> L-Glutamate + 4-Hydroxy-2-oxoglutarate  (cytosol)
   Genes: CFNIH1_RS12250 and CFNIH1_RS11395 and CFNIH1_RS14465
   KEGG R03266

139. gamma-glutamyltranspeptidase family protein (rxn02792_c0), EC 2.3.2.2
   L-Glutamate + H+ + L-3-Cyanoalanine -> H2O + CO2 + gamma-Glutamyl-3-aminopropiononitrile  (cytosol)
   Genes: CFNIH1_RS04795

140. methionyl aminopeptidase (rxn12644_c0)
   H2O + ala-L-Thr-L <-> L-Alanine + L-Threonine  (cytosol)
   Genes: CFNIH1_RS10360 or CFNIH1_RS08960 or CFNIH1_RS22995 or CFNIH1_RS14525 or CFNIH1_RS10940 or CFNIH1_RS14085 or CFNIH1_RS23615 or (CFNIH1_RS14085 and CFNIH1_RS23440)

141. aminopeptidase (rxn12639_c0), EC 3.4.13.18
   H2O + Ala-Gln <-> L-Alanine + L-Glutamine  (cytosol)
   Genes: CFNIH1_RS10360 or CFNIH1_RS08960 or CFNIH1_RS22995 or CFNIH1_RS14525 or CFNIH1_RS10940 or CFNIH1_RS14085 or CFNIH1_RS23615 or (CFNIH1_RS14085 and CFNIH1_RS23440)

142. aminopeptidase (rxn12633_c0), EC 3.4.13.18
   H2O + ala-L-asp-L <-> L-Alanine + L-Aspartate  (cytosol)
   Genes: CFNIH1_RS10360 or CFNIH1_RS08960 or CFNIH1_RS22995 or CFNIH1_RS14525 or CFNIH1_RS10940 or CFNIH1_RS14085 or CFNIH1_RS23615 or (CFNIH1_RS14085 and CFNIH1_RS23440)

143. aminopeptidase (rxn12642_c0), EC 3.4.13.18
   H2O + Ala-His <-> L-Alanine + L-Histidine  (cytosol)
   Genes: CFNIH1_RS10360 or CFNIH1_RS08960 or CFNIH1_RS22995 or CFNIH1_RS14525 or CFNIH1_RS10940 or CFNIH1_RS14085 or CFNIH1_RS23615 or (CFNIH1_RS14085 and CFNIH1_RS23440)

144. methionyl aminopeptidase (rxn12636_c0)
   H2O + H+ + met-L-ala-L <-> L-Alanine + L-Methionine  (cytosol)
   Genes: CFNIH1_RS10360 or CFNIH1_RS08960 or CFNIH1_RS22995 or CFNIH1_RS14525 or CFNIH1_RS10940 or CFNIH1_RS14085 or CFNIH1_RS23615 or (CFNIH1_RS14085 and CFNIH1_RS23440)

145. aminopeptidase (rxn12635_c0), EC 3.4.13.18
   H2O + Gly-Met <-> Glycine + L-Methionine  (cytosol)
   Genes: CFNIH1_RS10360 or CFNIH1_RS08960 or CFNIH1_RS22995 or CFNIH1_RS14525 or CFNIH1_RS10940 or CFNIH1_RS14085 or CFNIH1_RS23615 or (CFNIH1_RS14085 and CFNIH1_RS23440)

146. Gly-Leu aminopeptidase (rxn12845_c0), EC 3.4.11.2
   H2O + Gly-Leu <-> Glycine + L-Leucine  (cytosol)
   Genes: CFNIH1_RS10360 or CFNIH1_RS08960 or CFNIH1_RS22995 or CFNIH1_RS14525 or CFNIH1_RS10940 or CFNIH1_RS14085 or CFNIH1_RS23615 or (CFNIH1_RS14085 and CFNIH1_RS23440)

147. methionyl aminopeptidase (rxn12645_c0)
   H2O + gly-asn-L <-> Glycine + L-Asparagine  (cytosol)
   Genes: CFNIH1_RS10360 or CFNIH1_RS08960 or CFNIH1_RS22995 or CFNIH1_RS14525 or CFNIH1_RS10940 or CFNIH1_RS14085 or CFNIH1_RS23615 or (CFNIH1_RS14085 and CFNIH1_RS23440)

148. NAD kinase (dTTP) (rxn10060_c0), EC 2.7.1.23
   NAD + TTP <-> NADP + H+ + dTDP  (cytosol)
   Genes: CFNIH1_RS24090

149. palmitoyl-lipoteichoic acid synthesis (n=24), linked, N-acetylglucosamine substituted (rxn10307_c0), EC 2.7.8.-
   24 UDP-N-acetylglucosamine + Palmitoyllipoteichoic acid (n=24), linked, unsubstituted <-> 24 UDP + Palmitoyllipoteichoic acid (n=24), linked, N-acetyl-D-glucosamine  (cytosol)
   Genes: CFNIH1_RS03870

150. methionyl aminopeptidase (rxn12638_c0)
   H2O + gly-pro-L -> Glycine + L-Proline  (cytosol)
   Genes: CFNIH1_RS10360 or CFNIH1_RS08960 or CFNIH1_RS22995 or CFNIH1_RS14525 or CFNIH1_RS10940 or CFNIH1_RS14085 or CFNIH1_RS23615 or (CFNIH1_RS14085 and CFNIH1_RS23440)

151. (S)-2-methylbutanoyl-CoA:oxygen 2,3-oxidoreductase (rxn02268_c0), EC 1.3.99.2
   O2 + 2 2-Methylbutyryl-CoA <-> 2 H2O + 2 Tiglyl-CoA  (cytosol)
   Genes: CFNIH1_RS10670 and CFNIH1_RS13010

152. FACOAL150(anteiso) (rxn05248_c0), EC 6.2.1.3
   ATP + CoA + fa4 -> PPi + AMP + fa4coa  (cytosol)
   Genes: CFNIH1_RS19540

153. pyruvate ferredoxin oxidoreductase (rxn05938_c0), EC 1.2.7.1
   CO2 + Acetyl-CoA + H+ + Reducedferredoxin <-> CoA + Pyruvate + Oxidizedferredoxin  (cytosol)
   Genes: CFNIH1_RS18150

154. 2-Acetolactate pyruvate-lyase (carboxylating) (rxn02185_c0), EC 2.2.1.6
   TPP + ALCTT <-> Pyruvate + 2-Hydroxyethyl-ThPP  (cytosol)
   Genes: CFNIH1_RS09935 and CFNIH1_RS03955 and CFNIH1_RS06405 and CFNIH1_RS06400 and CFNIH1_RS03960 and CFNIH1_RS09940
   KEGG R03050

155. (S)-2-Aceto-2-hydroxybutanoate pyruvate-lyase (carboxylating) (rxn03194_c0), EC 2.2.1.6
   2-Oxobutyrate + 2-Hydroxyethyl-ThPP <-> TPP + 2-Aceto-2-hydroxybutanoate  (cytosol)
   Genes: CFNIH1_RS09935 and CFNIH1_RS03955 and CFNIH1_RS06405 and CFNIH1_RS06400 and CFNIH1_RS03960 and CFNIH1_RS09940
   KEGG R04673

156. anteisopentadecanoyl-lipoteichoic acid synthesis (n=24), linked, N-acetylglucosamine substituted (rxn10314_c0), EC 2.7.8.-
   24 UDP-N-acetylglucosamine + Anteisopentadecanoyllipoteichoic acid (n=24), linked, unsubstituted <-> 24 UDP + Anteisopentadecanoyllipoteichoic acid (n=24), linked, N-acetyl-D-glucosamine  (cytosol)
   Genes: CFNIH1_RS03870

157. NCAIR synthetase and NCAIR mutase (rxn05229_c0)
   ATP + H2CO3 + AIR -> ADP + Phosphate + H+ + 5'-Phosphoribosyl-4-carboxy-5-aminoimidazole  (cytosol)
   Genes: CFNIH1_RS12580 and CFNIH1_RS12585

158. FMN-dependent monooxygenase (hexanesulfonate) (rxn10067_c0)
   O2 + FMNH2 + hexanesulfonate -> H2O + FMN + H+ + Sulfite + hexanal  (cytosol)
   Genes: CFNIH1_RS14540

159. 14-methyl-trans-pentadec-2-enoyl-ACP:NAD+ oxidoreductase (A-specific) (rxn05450_c0), EC 1.3.1.0
   NADH + H+ + 14-methyl-trans-pentadec-2-enoyl-ACP -> NAD + 14-methyl-pentadecanoyl-ACP  (cytosol)
   Genes: CFNIH1_RS18520

160. 4-amino-5-hydroxymethyl-2-methylpyrimidine synthetase (rxn09997_c0)
   H2O + AIR <-> 0.5 O2 + Phosphate + H+ + Glycolaldehyde + Toxopyrimidine  (cytosol)
   Genes: CFNIH1_RS07480

161. Acetyl-CoA:carbon-dioxide ligase (ADP-forming) (rxn06673_c0), EC 6.4.1.2
   Acetyl-CoA + Carboxybiotin-carboxyl-carrier protein -> Malonyl-CoA + Holo-[carboxylase]  (cytosol)
   Genes: CFNIH1_RS10445 and CFNIH1_RS22765
   KEGG R04386

162. 10-methyl-trans-undec-2-enoyl-ACP:NAD+ oxidoreductase (A-specific) (rxn05448_c0), EC 1.3.1.0
   NADH + H+ + 10-methyl-trans-undec-2-enoyl-ACP -> NAD + 10-methyl-undecanoyl-ACP  (cytosol)
   Genes: CFNIH1_RS18520

163. 10-methyl-undecanoyl-ACP:malonyl-[acyl-carrier-protein] C-acyltransferase (decarboxylating) (rxn05425_c0), EC 2.3.1.0
   Malonyl-acyl-carrierprotein- + 10-methyl-undecanoyl-ACP -> CO2 + ACP + 12-methyl-3-oxo-tridecanoyl-ACP  (cytosol)
   Genes: CFNIH1_RS15235 and CFNIH1_RS15255

164. 12-methyl-3-oxo-tridecanoyl-ACP:NADP+ oxidoreductase (rxn05426_c0), EC 1.1.1.0
   NADPH + H+ + 12-methyl-3-oxo-tridecanoyl-ACP <-> NADP + 12-methyl-3-hydroxy-tridecanoyl-ACP  (cytosol)
   Genes: CFNIH1_RS15245

165. 6-methyl-trans-hept-2-enoyl-ACP:NAD+ oxidoreductase (A-specific) (rxn05446_c0), EC 1.3.1.0
   NADH + H+ + 6-methyl-trans-hept-2-enoyl-ACP -> NAD + 6-methyl-heptanoyl-ACP  (cytosol)
   Genes: CFNIH1_RS18520

166. 6-methyl-heptanoyl-ACP:malonyl-[acyl-carrier-protein] C-acyltransferase (decarboxylating) (rxn05417_c0), EC 2.3.1.0
   Malonyl-acyl-carrierprotein- + 6-methyl-heptanoyl-ACP -> CO2 + ACP + 8-methyl-3-oxo-nonanoyl-ACP  (cytosol)
   Genes: CFNIH1_RS15235 and CFNIH1_RS15255

167. 8-methyl-3-oxo-nonanoyl-ACP:NADP+ oxidoreductase (rxn05418_c0), EC 1.1.1.0
   NADPH + H+ + 8-methyl-3-oxo-nonanoyl-ACP <-> NADP + 8-methyl-3-hydroxy-nonanoyl-ACP  (cytosol)
   Genes: CFNIH1_RS15245

168. guanylate kinase (GMP:dATP) (rxn09562_c0)
   H+ + dATP + GMP <-> GDP + dADP  (cytosol)
   Genes: CFNIH1_RS05805 and CFNIH1_RS08040

169. RNA transcription (rxn13784_c0)
   -> RNA transcription  (cytosol)
   Genes: CFNIH1_RS07435 and CFNIH1_RS22810 and CFNIH1_RS02535 and CFNIH1_RS24050 and CFNIH1_RS04095 and CFNIH1_RS06530 and CFNIH1_RS02440 and CFNIH1_RS07440 and CFNIH1_RS02985 and CFNIH1_RS23860

170. aldehyde dehydrogenase (aminoacetaldehyde, NAD) (rxn05735_c0)
   H2O + NAD + Aminoacetaldehyde -> NADH + Glycine + 2 H+  (cytosol)
   Genes: CFNIH1_RS25320

171. aminopeptidase (rxn12643_c0), EC 3.4.13.18
   H2O + Ala-Leu -> L-Alanine + L-Leucine  (cytosol)
   Genes: CFNIH1_RS10360 or CFNIH1_RS08960 or CFNIH1_RS22995 or CFNIH1_RS14525 or CFNIH1_RS10940 or CFNIH1_RS14085 or CFNIH1_RS23615 or (CFNIH1_RS14085 and CFNIH1_RS23440)

172. FACOAL170(anteiso) (rxn05251_c0), EC 6.2.1.3
   ATP + CoA + fa12 -> PPi + AMP + fa12coa  (cytosol)
   Genes: CFNIH1_RS19540

173. 2-octaprenyl-6-methoxyphenol hydroxylase (rxn12224_c0)
   O2 + 2-Octaprenyl-6-methoxyphenol -> H2O + 2-Octaprenyl-6-methoxy-1,4-benzoquinone  (cytosol)
   Genes: CFNIH1_RS01505

174. Protein biosynthesis (rxn13782_c0)
   -> Protein biosynthesis  (cytosol)
   Genes: CFNIH1_RS13200 and CFNIH1_RS07430 and CFNIH1_RS04530 and CFNIH1_RS08545 and CFNIH1_RS05695 and CFNIH1_RS16400 and CFNIH1_RS04135 and CFNIH1_RS04160 and CFNIH1_RS09670 and CFNIH1_RS04150 and CFNIH1_RS04215 and CFNIH1_RS07425 and CFNIH1_RS23065 and CFNIH1_RS05700 and CFNIH1_RS14515 and CFNIH1_RS20170 and CFNIH1_RS04145 and CFNIH1_RS04200 and CFNIH1_RS04155 and CFNIH1_RS16395 and CFNIH1_RS04195 and CFNIH1_RS04220 and CFNIH1_RS04105 and CFNIH1_RS08950 and CFNIH1_RS08550 and CFNIH1_RS04055 and CFNIH1_RS17005 and CFNIH1_RS26700 and CFNIH1_RS05345 and CFNIH1_RS06525 and CFNIH1_RS21530 and CFNIH1_RS04130 and CFNIH1_RS12600 and CFNIH1_RS16825 and CFNIH1_RS04165 and CFNIH1_RS02965 and CFNIH1_RS12270 and CFNIH1_RS03320 and CFNIH1_RS04110 and CFNIH1_RS04115 and CFNIH1_RS09660 and CFNIH1_RS04185 and CFNIH1_RS07420 and CFNIH1_RS24045 and CFNIH1_RS24060 and CFNIH1_RS00490 and CFNIH1_RS04100 and CFNIH1_RS04190 and CFNIH1_RS02525 and CFNIH1_RS04325 and CFNIH1_RS04225 and CFNIH1_RS16375 and CFNIH1_RS04205 and CFNIH1_RS04330 and CFNIH1_RS03315 and CFNIH1_RS20210 and CFNIH1_RS03130 and CFNIH1_RS15225 and CFNIH1_RS16385 and CFNIH1_RS04140 and CFNIH1_RS16390 and CFNIH1_RS10365 and CFNIH1_RS04175 and CFNIH1_RS23570 and CFNIH1_RS01415 and CFNIH1_RS07200 and CFNIH1_RS04180 and CFNIH1_RS04090 and CFNIH1_RS04210 and CFNIH1_RS04125 and CFNIH1_RS08535 and CFNIH1_RS03125 and CFNIH1_RS10460 and CFNIH1_RS04170 and CFNIH1_RS14310 and CFNIH1_RS05350

175. dTDP-4-amino-4,6-dideoxy-D-glucose acetyltransferase (rxn09289_c0)
   Acetyl-CoA + dTDP-4-amino-4,6-dideoxy-D-glucose -> CoA + H+ + dTDP-4-acetamido-4,6-dideoxy-D-galactose  (cytosol)
   Genes: CFNIH1_RS03840

176. Adenosine 3',5'-bisphosphate 3'-phosphohydrolase (rxn00137_c0), EC 3.1.3.7
   H2O + Adenosine 3-5-bisphosphate -> Phosphate + AMP  (cytosol)
   Genes: CFNIH1_RS08610
   KEGG R00188

177. FMNH2-dependent monooxygenase (butanesulfonate) (rxn08470_c0), EC 1.14.14.5
   O2 + FMNH2 + butanesulfonate -> H2O + FMN + H+ + Sulfite + Butanal  (cytosol)
   Genes: CFNIH1_RS14540

178. citrate oxaloacetate-lyase (forming acetate from the pro-S carboxymethyl group of citrate) (rxn00265_c0), EC 4.1.3.6
   Citrate <-> Acetate + Oxaloacetate  (cytosol)
   Genes: (CFNIH1_RS01325 and CFNIH1_RS13075) or (CFNIH1_RS01320 and CFNIH1_RS13070) or (CFNIH1_RS01330 and CFNIH1_RS13080)
   KEGG R00362

179. 2-Acetolactate methylmutase (rxn02187_c0), EC 5.4.99.3
   ALCTT <-> 2-Oxo-3-hydroxyisovalerate  (cytosol)
   Genes: CFNIH1_RS03925
   KEGG R03052

180. 3-Oxooctodecanoyl-ACP:malonyl-[acyl-carrier-protein] C-acyltransferase (decarboxylating) (rxn05460_c0), EC 2.3.1.0
   hexadecanoyl-acp + Malonyl-acyl-carrierprotein- -> CO2 + ACP + 3-Oxooctodecanoyl-ACP  (cytosol)
   Genes: CFNIH1_RS15235 and CFNIH1_RS15255

181. 3-Hydroxyoctodecanoyl-ACP:NADP+ oxidoreductase (rxn05461_c0), EC 1.1.1.0
   NADPH + H+ + 3-Oxooctodecanoyl-ACP <-> NADP + 3-Hydroxyoctodecanoyl-ACP  (cytosol)
   Genes: CFNIH1_RS15245

182. isopentadecanoyl-lipoteichoic acid synthesis (n=24), linked, N-acetylglucosamine substituted (rxn10313_c0), EC 2.7.8.-
   24 UDP-N-acetylglucosamine + Isopentadecanoyllipoteichoic acid (n=24), linked, unsubstituted <-> 24 UDP + Isopentadecanoyllipoteichoic acid (n=24), linked, N-acetyl-D-glucosamine  (cytosol)
   Genes: CFNIH1_RS03870

183. rxn04132 (rxn04132_c0)
   H2O + 5-Hydroxyisourate -> CO2 + H+ + (R)-Allantoin  (cytosol)
   KEGG R06063

184. D-mannose-6-phosphate aldose-ketose-isomerase (rxn00559_c0), EC 5.3.1.8
   D-mannose-6-phosphate <-> D-fructose-6-phosphate  (cytosol)
   Genes: CFNIH1_RS17140 and CFNIH1_RS21155
   KEGG R00772

185. D-glucose-6-phosphate aldose-ketose-isomerase (rxn00558_c0), EC 5.3.1.9
   D-glucose-6-phosphate <-> D-fructose-6-phosphate  (cytosol)
   Genes: CFNIH1_RS07690
   KEGG R00771

186. isoheptadecanoyl-lipoteichoic acid synthesis (n=24), linked, N-acetylglucosamine substituted (rxn10310_c0), EC 2.7.8.-
   24 UDP-N-acetylglucosamine + Isoheptadecanoyllipoteichoic acid (n=24), linked, unsubstituted <-> 24 UDP + Isoheptadecanoyllipoteichoic acid (n=24), linked, N-acetyl-D-glucosamine  (cytosol)
   Genes: CFNIH1_RS03870

187. FACOAL140(ISO) (rxn05247_c0), EC 6.2.1.3
   ATP + CoA + fa1 -> PPi + AMP + fa1coa  (cytosol)
   Genes: CFNIH1_RS19540

188. beta-glucosidase (methyl-alpha-D-glucoside) (rxn09978_c0), EC 3.2.1.21
   H2O + alpha-Methyl-D-glucoside <-> D-Glucose + Methanol  (cytosol)
   Genes: CFNIH1_RS06305

189. D-glucose aldose-ketose-isomerase (rxn00223_c0), EC 5.3.1.5
   D-Glucose <-> D-Fructose  (cytosol)
   Genes: CFNIH1_RS05375
   KEGG R00307

190. beta-glucosidase (rxn09979_c0), EC 3.2.1.21
   H2O + beta-Methylglucoside <-> D-Glucose + Methanol  (cytosol)
   Genes: CFNIH1_RS06305

191. malonate carboxy-lyase (biotin-independent/biotin-dependent) (rxn12206_c0), EC 4.1.1.88, 4.1.1.89
   H+ + Malonate -> CO2 + Acetate  (cytosol)
   Genes: CFNIH1_RS04410 and CFNIH1_RS04430 and CFNIH1_RS04415 and CFNIH1_RS04420
   KEGG R09483

192. 4-methyl-trans-pent-2-enoyl-ACP:NAD+ oxidoreductase (A-specific) (rxn05445_c0), EC 1.3.1.0
   NADH + H+ + 4-methyl-trans-pent-2-enoyl-ACP -> NAD + 4-methyl-pentanoyl-ACP  (cytosol)
   Genes: CFNIH1_RS18520

193. 4-methyl-pentanoyl-ACP:malonyl-[acyl-carrier-protein] C-acyltransferase (decarboxylating) (rxn05413_c0), EC 2.3.1.0
   Malonyl-acyl-carrierprotein- + 4-methyl-pentanoyl-ACP -> CO2 + ACP + 6-methyl-3-oxo-heptanoyl-ACP  (cytosol)
   Genes: CFNIH1_RS15235 and CFNIH1_RS15255

194. 6-methyl-3-oxo-heptanoyl-ACP:NADP+ oxidoreductase (rxn05414_c0), EC 1.1.1.0
   NADPH + H+ + 6-methyl-3-oxo-heptanoyl-ACP <-> NADP + 6-methyl-3-hydroxy-heptanoyl-ACP  (cytosol)
   Genes: CFNIH1_RS15245

195. 12-methyl-trans-tridec-2-enoyl-ACP:NAD+ oxidoreductase (A-specific) (rxn05449_c0), EC 1.3.1.0
   NADH + H+ + 12-methyl-trans-tridec-2-enoyl-ACP -> NAD + 12-methyl-tridecanoyl-ACP  (cytosol)
   Genes: CFNIH1_RS18520

196. 12-methyl-tridecanoyl-ACP:malonyl-[acyl-carrier-protein] C-acyltransferase (decarboxylating) (rxn05429_c0), EC 2.3.1.0
   Malonyl-acyl-carrierprotein- + 12-methyl-tridecanoyl-ACP -> CO2 + ACP + 14-methyl-3-oxo-pentadecanoyl-ACP  (cytosol)
   Genes: CFNIH1_RS15235 and CFNIH1_RS15255

197. 14-methyl-3-oxo-pentadecanoyl-ACP:NADP+ oxidoreductase (rxn05430_c0), EC 1.1.1.0
   NADPH + H+ + 14-methyl-3-oxo-pentadecanoyl-ACP <-> NADP + 14-methyl-3-hydroxy-pentadecanoyl-ACP  (cytosol)
   Genes: CFNIH1_RS15245

198. Glycerone phosphate phosphohydrolase (alkaline optimum) (rxn00743_c0), EC 3.1.3.1, 3.1.3.2
   H2O + Glycerone-phosphate -> Phosphate + Glycerone  (cytosol)
   Genes: CFNIH1_RS11810
   KEGG R01010

199. glycerol-3-phosphate: acyl-coa acyltransferase (16:0) (rxn10202_c0), EC 2.3.1.15
   H+ + Glycerol-3-phosphate + Palmitoyl-CoA -> CoA + 1-hexadecanoyl-sn-glycerol 3-phosphate  (cytosol)
   Genes: CFNIH1_RS07775 or (CFNIH1_RS02460 and CFNIH1_RS15230)

200. palmitoyl-1-acylglycerol-3-phosphate O-acyltransferase (rxn10211_c0), EC 2.3.1.51
   Palmitoyl-CoA + 1-hexadecanoyl-sn-glycerol 3-phosphate -> CoA + 1,2-dihexadecanoyl-sn-glycerol 3-phosphate  (cytosol)
   Genes: CFNIH1_RS02320

201. FACOAL170(ISO) (rxn05252_c0), EC 6.2.1.3
   ATP + CoA + fa11 -> PPi + AMP + fa11coa  (cytosol)
   Genes: CFNIH1_RS19540

202. stearoyl-lipoteichoic acid synthesis (n=24), linked, N-acetylglucosamine substituted (rxn10309_c0), EC 2.7.8.-
   24 UDP-N-acetylglucosamine + Stearoyllipoteichoic acid (n=24), linked, unsubstituted <-> 24 UDP + Stearoyllipoteichoic acid (n=24), linked, N-acetyl-D-glucosamine  (cytosol)
   Genes: CFNIH1_RS03870

203. FACOAL150(ISO) (rxn05249_c0), EC 6.2.1.3
   ATP + CoA + fa3 -> PPi + AMP + fa3coa  (cytosol)
   Genes: CFNIH1_RS19540

204. Dihydrolipoamide:NAD+ oxidoreductase (rxn01241_c0), EC 1.8.1.4
   NAD + Dihydrolipoamide <-> NADH + H+ + Lipoamide  (cytosol)
   Genes: CFNIH1_RS10125 or CFNIH1_RS10125 or CFNIH1_RS12725
   KEGG R01698

205. isohexadecanoyl-lipoteichoic acid synthesis (n=24), linked, N-acetylglucosamine substituted (rxn10315_c0), EC 2.7.8.-
   24 UDP-N-acetylglucosamine + Isohexadecanoyllipoteichoic acid (n=24), linked, unsubstituted <-> 24 UDP + Isohexadecanoyllipoteichoic acid (n=24), linked, N-acetyl-D-glucosamine  (cytosol)
   Genes: CFNIH1_RS03870

206. 6-phospho-beta-D-glucosyl-(1->4)-D-glucose 6-phosphoglucohydrolase (rxn00608_c0), EC 3.2.1.86
   H2O + cellobiose 6-phoshate -> D-Glucose + D-glucose-6-phosphate  (cytosol)
   Genes: CFNIH1_RS23485 and CFNIH1_RS01475
   KEGG R00839

207. 8-methyl-trans-non-2-enoyl-ACP:NAD+ oxidoreductase (A-specific) (rxn05447_c0), EC 1.3.1.0
   NADH + H+ + 8-methyl-trans-non-2-enoyl-ACP -> NAD + 8-methyl-nonanoyl-ACP  (cytosol)
   Genes: CFNIH1_RS18520

208. 8-methyl-nonanoyl-ACP:malonyl-[acyl-carrier-protein] C-acyltransferase (decarboxylating) (rxn05421_c0), EC 2.3.1.0
   Malonyl-acyl-carrierprotein- + 8-methyl-nonanoyl-ACP -> CO2 + ACP + 10-methyl-3-oxo-undecanoyl-ACP  (cytosol)
   Genes: CFNIH1_RS15235 and CFNIH1_RS15255

209. 10-methyl-3-oxo-undecanoyl-ACP:NADP+ oxidoreductase (rxn05422_c0), EC 1.1.1.0
   NADPH + H+ + 10-methyl-3-oxo-undecanoyl-ACP <-> NADP + 10-methyl-3-hydroxy-undecanoyl-ACP  (cytosol)
   Genes: CFNIH1_RS15245

210. 1,4-alpha-glucan-branching enzyme (rxn05740_c0)
   Phosphate + Glycogen <-> Glucose-1-phosphate + glycogen(n-1)  (cytosol)
   Genes: CFNIH1_RS04690 or CFNIH1_RS04720

211. rxn04133 (rxn04133_c0)
   H2O + 5-Hydroxyisourate -> CO2 + H+ + Allantoin  (cytosol)
   KEGG R06064

212. Allantoin amidohydrolase (rxn01748_c0), EC 3.5.2.5
   H2O + Allantoin <-> Allantoate  (cytosol)
   Genes: CFNIH1_RS12530
   KEGG R02424

213. Acetamide amidohydrolase (rxn00231_c0), EC 3.5.1.4
   H2O + Acetamide -> NH3 + Acetate  (cytosol)
   Genes: CFNIH1_RS10665 and CFNIH1_RS13120
   KEGG R00321

214. myristoyl-lipoteichoic acid synthesis (n=24), linked, N-acetylglucosamine substituted (rxn10308_c0), EC 2.7.8.-
   24 UDP-N-acetylglucosamine + Myristoyllipoteichoic acid (n=24), linked, unsubstituted <-> 24 UDP + Myristoyllipoteichoic acid (n=24), linked, N-acetyl-D-glucosamine  (cytosol)
   Genes: CFNIH1_RS03870

215. protein-dithiol:NADP+ oxidoreductase (rxn06526_c0), EC 1.8.1.8
   NADP + Protein dithiol <-> NADPH + H+ + Protein disulfide  (cytosol)
   Genes: CFNIH1_RS08225
   KEGG R03914

216. Cystathionine L-homocysteine-lyase (deaminating) (rxn00950_c0), EC 4.4.1.8
   H2O + Cystathionine -> NH3 + Pyruvate + Homocysteine  (cytosol)
   Genes: CFNIH1_RS09210 and CFNIH1_RS02270
   KEGG R01285

217. trans-Octodec-2-enoyl-ACP:NAD+ oxidoreductase (A-specific) (rxn05464_c0), EC 1.3.1.0
   NADH + H+ + trans-Octodec-2-enoyl-ACP -> NAD + Octodecanoyl-ACP  (cytosol)
   Genes: CFNIH1_RS18520

218. 2-Methylpropanoyl-CoA:oxygen 2,3-oxidoreductase (rxn01923_c0), EC 1.3.99.2
   O2 + 2 Isobutyryl-CoA -> 2 H2O + 2 Methacrylyl-CoA  (cytosol)
   Genes: CFNIH1_RS10670 and CFNIH1_RS13010

219. isotetradecanoyl-lipoteichoic acid synthesis (n=24), linked, N-acetylglucosamine substituted (rxn10312_c0), EC 2.7.8.-
   24 UDP-N-acetylglucosamine + Isotetradecanoyllipoteichoic acid (n=24), linked, unsubstituted <-> 24 UDP + Isotetradecanoyllipoteichoic acid (n=24), linked, N-acetyl-D-glucosamine  (cytosol)
   Genes: CFNIH1_RS03870

220. Methyltransferase (rxn11944_c0), EC 2.1.1.-
   S-Adenosyl-L-methionine + Tetrahydropteroyltri-L-glutamate -> S-Adenosyl-homocysteine + H+ + 5-Methyltetrahydropteroyltri-L-glutamate  (cytosol)
   Genes: CFNIH1_RS03670

221. peptide-methionine:thioredoxin-disulfide S-oxidoreductase (rxn07438_c0), EC 1.8.4.12
   H2O + trdox + Peptide-L-methionine <-> trdrd + Peptide-L-methionine (R)-S-oxide  (cytosol)
   Genes: CFNIH1_RS15840
   KEGG R07607

222. hydrogen peroxide reductase (thioredoxin) (rxn09296_c0), EC 1.11.1.-
   H2O2 + trdrd -> 2 H2O + trdox  (cytosol)
   Genes: CFNIH1_RS03880

223. Spermidine synthase (rxn13085_c0)
   S-Adenosyl-L-methionine + Putrescine -> CO2 + 5-Methylthioadenosine + Spermidine  (cytosol)

224. S-Adenosyl-L-methionine hydrolase (rxn00125_c0), EC 3.3.1.2
   H+ + 5-Methylthioadenosine + L-Homoserine -> H2O + S-Adenosyl-L-methionine  (cytosol)
   KEGG R00175